Carbon fixation in photosynthetic organisms - Salmonella enterica subsp. enterica serovar Typhimurium U288
KEGG pathway setu00710
Organism: Salmonella enterica subsp. enterica serovar Typhimurium U288 (Prokaryotes > Bacteria > Enterobacteria > Salmonella)
The steps and any description are KEGG's general ones. This genome's genes are matched to them by orthology.
Only part of this genome's gene assignments is listed here.
Class: Metabolism > Energy metabolism

CAM (Crassulacean acid metabolism), dark (module M00168, complete in this genome):
Step 1: Phosphoenolpyruvate + CO2 => Oxaloacetate. Orthophosphate + Oxaloacetate <=> H2O + Phosphoenolpyruvate + CO2 (R00345, EC 4.1.1.31). Catalysed by phosphoenolpyruvate carboxylase: STU288_20750.
Step 2: Oxaloacetate => (S)-Malate. (S)-Malate + NAD+ <=> Oxaloacetate + NADH + H+ (R00342, EC 1.1.1.37). Catalysed by malate dehydrogenase: STU288_17015.

Reductive pentose phosphate cycle (Calvin cycle) (module M00165, partly present):
Step 1: CO2 + D-Ribulose 1,5-bisphosphate => 3-Phospho-D-glycerate. Reaction R00024.
Step 2: 3-Phospho-D-glycerate => 3-Phospho-D-glyceroyl phosphate. ATP + 3-Phospho-D-glycerate <=> ADP + 3-Phospho-D-glyceroyl phosphate (R01512, EC 2.7.2.3). Catalysed by phosphoglycerate kinase: pgk (STU288_15530).
Step 3: 3-Phospho-D-glyceroyl phosphate => D-Glyceraldehyde 3-phosphate. D-Glyceraldehyde 3-phosphate + Orthophosphate + NAD+ <=> 3-Phospho-D-glyceroyl phosphate + NADH + H+ (R01061, EC 1.2.1.12). Catalysed by glyceraldehyde 3-phosphate dehydrogenase (phosphorylating): gapA (STU288_02775).
Step 4: D-Glyceraldehyde 3-phosphate <=> Glycerone phosphate (R01015, EC 5.3.1.1). Catalysed by triosephosphate isomerase (TIM): tpiA (STU288_20555).
Step 5: D-Glyceraldehyde 3-phosphate + Glycerone phosphate => D-Fructose 1,6-bisphosphate. D-Fructose 1,6-bisphosphate <=> Glycerone phosphate + D-Glyceraldehyde 3-phosphate (R01068, EC 4.1.2.13). Catalysed by fructose-bisphosphate aldolase, class II: STU288_15525; fructose-bisphosphate aldolase, class I: STU288_07085.
Step 6: D-Fructose 1,6-bisphosphate => D-Fructose 6-phosphate. D-Fructose 1,6-bisphosphate + H2O <=> D-Fructose 6-phosphate + Orthophosphate (R00762, EC 3.1.3.11). Catalysed by fructose-1,6-bisphosphatase II: glpX (STU288_20575); fructose-1,6-bisphosphatase I: STU288_22150.
Step 7: D-Fructose 6-phosphate + D-Glyceraldehyde 3-phosphate <=> D-Erythrose 4-phosphate + D-Xylulose 5-phosphate (R01067, EC 2.2.1.1). Catalysed by transketolase: STU288_08080, STU288_08085, STU288_08735, STU288_15565.
Step 8: D-Erythrose 4-phosphate + Glycerone phosphate => Sedoheptulose 1,7-bisphosphate. Sedoheptulose 1,7-bisphosphate <=> Glycerone phosphate + D-Erythrose 4-phosphate (R01829, EC 4.1.2.13). Catalysed by fructose-bisphosphate aldolase, class II: STU288_15525; fructose-bisphosphate aldolase, class I: STU288_07085.
Step 9: From the product of step 7: D-Erythrose 4-phosphate + D-Fructose 6-phosphate => Sedoheptulose 7-phosphate + D-Glyceraldehyde 3-phosphate. Sedoheptulose 7-phosphate + D-Glyceraldehyde 3-phosphate <=> D-Erythrose 4-phosphate + D-Fructose 6-phosphate (R08575, EC 2.2.1.2). Catalysed by transaldolase: STU288_00030, STU288_08730.
Step 10: From the product of step 8: Sedoheptulose 1,7-bisphosphate => Sedoheptulose 7-phosphate. Reaction R01845.
Step 11: Sedoheptulose 7-phosphate + D-Glyceraldehyde 3-phosphate <=> D-Ribose 5-phosphate + D-Xylulose 5-phosphate (R01641, EC 2.2.1.1). Catalysed by transketolase: STU288_08080, STU288_08085, STU288_08735, STU288_15565.
Step 12: D-Ribose 5-phosphate <=> D-Ribulose 5-phosphate (R01056, EC 5.3.1.6). Catalysed by ribose 5-phosphate isomerase A: STU288_15500.
Step 13: From the product of step 11: D-Xylulose 5-phosphate => D-Ribulose 5-phosphate. D-Ribulose 5-phosphate <=> D-Xylulose 5-phosphate (R01529, EC 5.1.3.1). Catalysed by ribulose-phosphate 3-epimerase: STU288_17615, STU288_20550.
Step 14: D-Ribulose 5-phosphate => D-Ribulose 1,5-bisphosphate. ATP + D-Ribulose 5-phosphate <=> ADP + D-Ribulose 1,5-bisphosphate (R01523, EC 2.7.1.19). Catalysed by phosphoribulokinase: STU288_17520.

Further reactions:
* Oxaloacetate => Phosphoenolpyruvate. ATP + Oxaloacetate <=> ADP + Phosphoenolpyruvate + CO2 (R00341, EC 4.1.1.49). Catalysed by phosphoenolpyruvate carboxykinase (ATP): STU288_17700.
* (S)-Malate <=> Pyruvate + CO2. (S)-Malate + NADP+ <=> Pyruvate + CO2 + NADPH + H+ (R00216, EC 1.1.1.40). Catalysed by malate dehydrogenase (oxaloacetate-decarboxylating)(NADP+): STU288_08725.

Modules complete in this genome:
* CAM (Crassulacean acid metabolism), dark (M00168)
